One subsystem of model (KeitaS/drug), a genome-scale metabolic model of Escherichia coli str. K-12 substr. MG1655: 40 reactions and 41 genes.

- N2-Acetyl-L-ornithine + H2O => Ornithine + Acetate in the cytoplasm. acetylornithine deacetylase (EC 3.5.1.14, 3.5.1.16), encoded by argE.
- Carbamoyl phosphate + Ornithine <=> Phosphate + L-Citrulline + H+ in the cytoplasm. ornithine carbamoyltransferase (EC 2.1.3.3), encoded by argI or argF.
- L-Aspartate + L-Citrulline + ATP => N(omega)-(L-Arginino)succinate + AMP + Diphosphate + H+ in the cytoplasm. argininosuccinate synthase (EC 6.3.4.5), encoded by argG.
- N(omega)-(L-Arginino)succinate <=> Fumarate + L-Arginine in the cytoplasm. argininosuccinate lyase (EC 4.3.2.1), encoded by argH.
- H+ + L-Arginine => CO2 + Agmatine in the cytoplasm. arginine decarboxylase (EC 4.1.1.19), encoded by adiA.
- H2O + Agmatine => Putrescine + Urea in the cytoplasm. agmatinase (EC 3.5.3.11), encoded by speB.
- 2-Oxoglutarate + Putrescine => L-Glutamate + 4-Aminobutanal in the cytoplasm. Putrescine Transaminase (EC 2.6.1.29, 2.6.1.82), encoded by patA.
- H2O + Nicotinamide adenine dinucleotide + 4-Aminobutanal => 2 H+ + 4-Aminobutanoate + Nicotinamide adenine dinucleotide - reduced in the cytoplasm. Aminobutyraldehyde dehydrogenase (EC 1.2.1.-, 1.2.1.19, 1.2.1.3), encoded by patD.
- 4-Aminobutanoate + 2-Oxoglutarate => Succinic semialdehyde + L-Glutamate in the cytoplasm. 4-aminobutyrate transaminase (EC 2.6.1.19), encoded by gabT or puuE.
- Acetyl-CoA + L-Glutamate => Coenzyme A + N-Acetyl-L-glutamate + H+ in the cytoplasm. N-acetylglutamate synthase (EC 2.3.1.1), encoded by argA.
- ATP + N-Acetyl-L-glutamate => ADP + N-Acetyl-L-glutamyl 5-phosphate in the cytoplasm. acetylglutamate kinase (EC 2.7.2.8), encoded by argB.
- N-Acetyl-L-glutamate 5-semialdehyde + Nicotinamide adenine dinucleotide phosphate + Phosphate <=> Nicotinamide adenine dinucleotide phosphate - reduced + H+ + N-Acetyl-L-glutamyl 5-phosphate in the cytoplasm. N-acetyl-g-glutamyl-phosphate reductase (EC 1.2.1.38), encoded by argC.
- N2-Acetyl-L-ornithine + 2-Oxoglutarate <=> N-Acetyl-L-glutamate 5-semialdehyde + L-Glutamate in the cytoplasm. acetylornithine transaminase (EC 2.6.1.11), encoded by astC or argD.
- H2O + N-Acetyl-L-glutamate 5-semialdehyde => Acetate + L-Glutamate 5-semialdehyde in the cytoplasm. N-acetylornithine deacetylase, encoded by argE.
- L-Glutamate 5-semialdehyde => 1-Pyrroline-5-carboxylate + H2O + H+ in the cytoplasm. L-glutamate 5-semialdehyde dehydratase (spontaneous), spontaneous (no gene).
- 1-Pyrroline-5-carboxylate + 2 H2O + Nicotinamide adenine dinucleotide => L-Glutamate + Nicotinamide adenine dinucleotide - reduced + H+ in the cytoplasm. 1-pyrroline-5-carboxylate dehydrogenase (EC 1.2.1.88, 1.5.1.12), encoded by putA.
- ATP + L-Glutamate => L-Glutamate 5-phosphate + ADP in the cytoplasm. glutamate 5-kinase (EC 2.7.2.11), encoded by proB.
- Nicotinamide adenine dinucleotide phosphate - reduced + H+ + L-Glutamate 5-phosphate => L-Glutamate 5-semialdehyde + Nicotinamide adenine dinucleotide phosphate + Phosphate in the cytoplasm. glutamate-5-semialdehyde dehydrogenase (EC 1.2.1.41), encoded by proA.
- 1-Pyrroline-5-carboxylate + 2 H+ + Nicotinamide adenine dinucleotide phosphate - reduced => L-Proline + Nicotinamide adenine dinucleotide phosphate in the cytoplasm. pyrroline-5-carboxylate reductase (EC 1.5.1.2), encoded by proC.
- L-Proline + Flavin adenine dinucleotide oxidized => 1-Pyrroline-5-carboxylate + H+ + Flavin adenine dinucleotide reduced in the cytoplasm. Proline dehydrogenase (EC 1.5.-.-, 1.5.99.8), encoded by putA.
- Succinic semialdehyde + Nicotinamide adenine dinucleotide - reduced + H+ <=> Nicotinamide adenine dinucleotide + gamma-hydroxybutyrate in the cytoplasm. gamma-hydroxybutyrate dehydrogenase (NADH) (EC 1.1.1.61), encoded by yihU.
- H2O + Succinic semialdehyde + Nicotinamide adenine dinucleotide => Succinate + Nicotinamide adenine dinucleotide - reduced + 2 H+ in the cytoplasm. succinate-semialdehyde dehydrogenase (NAD) (EC 1.2.1.16, 1.2.1.24), encoded by sad.
- H2O + Succinic semialdehyde + Nicotinamide adenine dinucleotide phosphate => 2 H+ + Succinate + Nicotinamide adenine dinucleotide phosphate - reduced in the cytoplasm. succinate-semialdehyde dehydrogenase (NADP) (EC 1.2.1.16, 1.2.1.79), encoded by gabD or sad.
- Putrescine + S-Adenosylmethioninamine => Spermidine + 5-Methylthioadenosine + H+ in the cytoplasm. spermidine synthase (EC 2.5.1.16), encoded by speE.
- H2O + 5-Methylthioadenosine => 5-Methylthio-D-ribose + Adenine in the cytoplasm. methylthioadenosine nucleosidase (EC 3.2.2.16, 3.2.2.9), encoded by mtn.
- Spermidine + Reduced glutathione + ATP => Phosphate + ADP + H+ + Glutathionylspermidine in the cytoplasm. Glutathionylspermidine synthetase (EC 6.3.1.8, 6.3.1.9), encoded by gss.
- H2O + Glutathionylspermidine => Spermidine + Reduced glutathione in the cytoplasm. Glutathionylspermidine amidase (EC 3.5.1.-, 3.5.1.78), encoded by gss.
- Spermidine + Acetyl-CoA => N1-Acetylspermidine + Coenzyme A + H+ in the cytoplasm. Spermidine acetyltransferase (EC 2.3.1.57), encoded by speG.
- Acetyl-CoA + Spermidine => N8-Acetylspermidine + Coenzyme A + H+ in the cytoplasm. Spermidine acetyltransferase (N8) (EC 2.3.1.57, 2.6.1.29), encoded by speG.
- L-Arginine + Succinyl-CoA => Coenzyme A + N2-Succinyl-L-arginine + H+ in the cytoplasm. Arginine succinyltransferase (EC 2.3.1.109), encoded by astA.
- 2 H2O + 2 H+ + N2-Succinyl-L-arginine => 2 Ammonium + N2-Succinyl-L-ornithine + CO2 in the cytoplasm. Succinylarginine dihydrolase (EC 3.5.3.23), encoded by astB.
- 2-Oxoglutarate + N2-Succinyl-L-ornithine => N2-Succinyl-L-glutamate 5-semialdehyde + L-Glutamate in the cytoplasm. Succinylornithine transaminase (EC 2.6.1.81), encoded by astC.
- H2O + N2-Succinyl-L-glutamate 5-semialdehyde + Nicotinamide adenine dinucleotide => Nicotinamide adenine dinucleotide - reduced + N2-Succinyl-L-glutamate + 2 H+ in the cytoplasm. Succinylglutamic semialdehyde dehydrogenase (EC 1.2.1.71), encoded by astD.
- N2-Succinyl-L-glutamate + H2O => L-Glutamate + Succinate in the cytoplasm. Succinylglutamate desuccinylase (EC 3.5.1.96), encoded by astE.
- Ornithine + H+ => Putrescine + CO2 in the cytoplasm. Ornithine Decarboxylase (EC 4.1.1.17), encoded by speC or speF.
- S-Adenosyl-L-methionine + H+ => S-Adenosylmethioninamine + CO2 in the cytoplasm. adenosylmethionine decarboxylase (EC 4.1.1.50), encoded by speD.
- S-Adenosylmethioninamine + 1,5-Diaminopentane => N-3-aminopropyl-1,5-diaminopentane + H+ + 5-Methylthioadenosine in the cytoplasm. aminopropylcadaverine synthase (EC 2.5.1, 2.5.1.16), encoded by speE.
- H2O + L-Prolinylglycine => L-Proline + Glycine in the cytoplasm. aminopeptidase (pro-gly), encoded by pepA or pepD or pepB or pepN.
- H+ + L-Arginine => CO2 + Agmatine in the periplasm. arginine decarboxylase (EC 4.1.1.19), encoded by speA.
- H2O + L-Glutamine + 2 ATP + Bicarbonate => Phosphate + Carbamoyl phosphate + 2 ADP + L-Glutamate + 2 H+ in the cytoplasm. carbamoyl-phosphate synthase (glutamine-hydrolysing) (EC 6.3.5.5), encoded by carA and carB.

Subsystem: Arginine and Proline Metabolism